One subsystem of AGORA2 Streptococcus gallolyticus UCN34, a genome-scale metabolic model of Streptococcus gallolyticus UCN34, version 2.01: 11 reactions and 15 genes.

1. 5aizc decarboxylase, EC 4.1.1.21
   5-amino-1-(5-phospho-D-ribosyl)imidazole-4-carboxylate + proton -> 5-amino-1-(5-phospho-D-ribosyl)imidazole + Carbon dioxide  (cytosol)
   Genes: (GALLO_RS00275 and GALLO_RS00280) or GALLO_RS00280 or GALLO_RS00275
   MetaNetX MNXR81638

2. 5-Hydroxyisourate amidohydrolase
   5-Hydroxyisourate + Water <-> 5-Hydroxy-2-oxo-4-ureido-2,5-dihydro-1H-imidazole-5-carboxylate + proton  (cytosol)
   Genes: GALLO_RS05145 or WP_012961900.1

3. Adenosine Deaminase, EC 3.5.4.4
   Adenosine + Water + proton -> Inosine + Ammonium  (cytosol)
   Genes: GALLO_RS07715 or WP_012962202.1
   Rhea 24411; KEGG R01560; MetaNetX MNXR95432

4. Purine-Nucleoside Phosphorylase (Inosine), EC 2.4.2.1, 2.4.2.15
   Inosine + hydrogenphosphate <-> Hypoxanthine + alpha-D-Ribose 1-phosphate  (cytosol)
   Genes: (GALLO_RS04990 or GALLO_RS00270 or GALLO_RS04975) or (deoD [WP_009854055.1] or WP_012961868.1) or WP_012962475.1
   Rhea 27649; KEGG R01863; MetaNetX MNXR103347

5. Purine-Nucleoside Phosphorylase (Deoxyinosine), EC 2.4.2.1, 2.4.2.4
   Deoxyinosine + hydrogenphosphate <-> 2-Deoxy-D-ribose 1-phosphate + Hypoxanthine  (cytosol)
   Genes: (GALLO_RS04975 or GALLO_RS00270 or GALLO_RS04990) or (deoD [WP_009854055.1] or WP_012961868.1)
   Rhea 27753; KEGG R02748; MetaNetX MNXR103348

6. Purine-Nucleoside Phosphorylase (Deoxyadenosine), EC 2.4.2.1
   2-deoxyadenosine + hydrogenphosphate <-> 2-Deoxy-D-ribose 1-phosphate + Adenine  (cytosol)
   Genes: (GALLO_RS04990 or GALLO_RS04975 or GALLO_RS00270) or (deoD [WP_009854055.1] or WP_012961868.1)
   Rhea 27745; KEGG R02557; MetaNetX MNXR103344

7. Purine-Nucleoside Phosphorylase (Deoxyguanosine), EC 2.4.2.1, 2.4.2.4
   Deoxyguanosine + hydrogenphosphate <-> 2-Deoxy-D-ribose 1-phosphate + Guanine  (cytosol)
   Genes: (GALLO_RS00270 or GALLO_RS04975 or GALLO_RS04990) or (deoD [WP_009854055.1] or WP_012961868.1)
   Rhea 27741; KEGG R01969; MetaNetX MNXR103346

8. Guanine Deaminase, EC 3.5.4.3
   Guanine + Water + proton -> Ammonium + Xanthine  (cytosol)
   Genes: GALLO_RS07715 or WP_012962202.1
   Rhea 14668; KEGG R01676; MetaNetX MNXR100464

9. xanthine phosphoribosyltransferase, EC 2.4.2.22, 2.4.2.8
   5-Phospho-alpha-D-ribose 1-diphosphate + Xanthine -> Diphosphate + Xanthosine 5-phosphate  (cytosol)
   Genes: GALLO_RS00070 or (GALLO_RS05435 or FOC63_RS09425 [WP_009854130.1])
   KEGG R02142; MetaNetX MNXR105243

10. Purine-Nucleoside Phosphorylase (Guanosine), EC 2.4.2.1, 2.4.2.15
   Guanosine + hydrogenphosphate <-> Guanine + alpha-D-Ribose 1-phosphate  (cytosol)
   Genes: (GALLO_RS04990 or GALLO_RS04975 or GALLO_RS00270) or (WP_012961868.1 or deoD [WP_009854055.1]) or WP_012962475.1
   Rhea 13236; KEGG R02147; MetaNetX MNXR103345

11. Purine nucleoside:orthophosphate ribosyltransferase
   Nebularine + hydrogenphosphate <-> Purine + alpha-D-Ribose 1-phosphate  (cytosol)
   Genes: WP_012961868.1 or deoD [WP_009854055.1]

Genes: GALLO_RS00275, GALLO_RS00280, GALLO_RS05145, WP_012961900.1, GALLO_RS07715, WP_012962202.1, WP_012961868.1, deoD, GALLO_RS04990, GALLO_RS04975, GALLO_RS00270, WP_012962475.1, GALLO_RS00070, GALLO_RS05435, FOC63_RS09425

Subsystem: Purine catabolism